Transport in Gardnerella vaginalis
Subsystem of 2702.502 (emmamglass/bacterialvaginosis_interactions), a genome-scale metabolic model of Gardnerella vaginalis. It holds 65 reactions.
The model file names no subsystems; reactions are grouped by the subsystem or pathway that their identifiers have in BiGG, VMH, KEGG or MetaCyc, so a group may be only a fragment of its pathway.

1. Dicarboxylate/tricarboxylate carrier (oaa:cit) (rxn34518_c)
   Oxaloacetate [extracellular] + Citrate [extracellular] <=> Citrate [cytosol] + Oxaloacetate [cytosol]

2. Dicarboxylate/tricarboxylate carrier (oaa:akg) (rxn34517_c)
   2-Oxoglutarate [extracellular] + Oxaloacetate [extracellular] <=> 2-Oxoglutarate [cytosol] + Oxaloacetate [cytosol]

3. Trans-Rxnavi-26524.Ce.Brachyexp.Cpd0-1133_Cpd0-1133 (rxn29628_c)
   H+ [extracellular] + Celloheptaose [extracellular] <=> Celloheptaose [cytosol] + H+ [cytosol]

4. Dipeptide transport (gly-asn) (rxn30277_c)
   gly-L-asn [extracellular] <=> gly-L-asn [cytosol]

5. UDP-N-acetyl-D-glucosamine transport via diffusion (extracellular to periplasm) (rxn09342_c)
   UDP-N-acetylglucosamine [extracellular] <=> UDP-N-acetylglucosamine [cytosol]

6. calcium / sodium antiporter (1:1) (rxn08188_c)
   Ca2+ [extracellular] + Na+ [extracellular] <=> Ca2+ [cytosol] + Na+ [cytosol]

7. 3-Methyl-2-oxopentanoate transport, diffusion, mitochondrial (rxn09798_c)
   3MOP [extracellular] <=> 3MOP [cytosol]

8. Chloride/Proton Antiport (rxn08233_c)
   2 Cl- [extracellular] + H+ [extracellular] <=> 2 Cl- [cytosol] + H+ [cytosol]

9. L-cystine transport (rxn30258_c)
   (2R)-2-azaniumyl-4-{[(2R)-2-azaniumyl-2-carboxylatoethyl]sulfanyl}butanoate [extracellular] <=> (2R)-2-azaniumyl-4-{[(2R)-2-azaniumyl-2-carboxylatoethyl]sulfanyl}butanoate [cytosol]

10. sphinganine 1-phosphate endoplasmic reticular transport (rxn13396_c)
   Sphinganine 1-phosphate [extracellular] <=> Sphinganine 1-phosphate [cytosol]

11. magnesium (Mg+2) transport in/out via proton antiport (periplasm) (rxn08921_c)
   Mg [extracellular] + 2 H+ [extracellular] <=> 2 H+ [cytosol] + Mg [cytosol]

12. rxn46442_c, EC 7.2.4.d
   H+ [extracellular] + Malonate [extracellular] + Na+ [extracellular] <=> CO2 [cytosol] + Acetate [cytosol] + Na+ [cytosol]

13. transport of octanoate [extraorganism-cytosol](secondary symport) (rxn12395_c)
   octanoate [extracellular] + H+ [extracellular] <=> octanoate [cytosol] + H+ [cytosol]

14. Transport of dethiobiotin, mitochondrial (rxn13121_c)
   Dethiobiotin [extracellular] <=> Dethiobiotin [cytosol]

15. hydroxymethyldihydropterin transport (rxn38795_c)
   6-hydroxymethyl dihydropterin [extracellular] <=> 6-hydroxymethyl dihydropterin [cytosol]

16. Sulfite Reductase (methylmenaquinone) (rxn13746_c)
   3 methymenaquinol 7 [extracellular] + Sulfite [extracellular] <=> H2S [cytosol] + 3 methylmenaquinone 7 [cytosol] + 3 H2O [cytosol]

17. Co(III) Reductase: S. oneidensis (rxn13679_c)
   methymenaquinol 7 [extracellular] + 2 Co3+ [extracellular] <=> 2 H+ [cytosol] + 2 Co2+ [cytosol] + methylmenaquinone 7 [cytosol]

18. Rxnbwi-115367.Ce (rxn05166_c)
   Co2+ [extracellular] + H2O [extracellular] + ATP [cytosol] <=> ADP [cytosol] + Phosphate [cytosol] + H+ [cytosol] + Co2+ [cytosol]

19. D-alanyl-D-alanine (DalaDala) transport via diffusion (extracellular to periplasm) (rxn08099_c)
   Ala-Ala [extracellular] <=> Ala-Ala [cytosol]

20. fatty acid peroxisomal transport via ABC system (rxn09851_c)
   H2O [extracellular] + Tetradecenoyl-CoA [extracellular] + ATP [cytosol] <=> Tetradecenoyl-CoA [cytosol] + ADP [cytosol] + Phosphate [cytosol] + H+ [cytosol]

21. LalaDgluMdap (tripeptide) transport via diffusion (extracellular to periplasm) (rxn08004_c)
   L-alanine-D-glutamate-meso-2,6-diaminoheptanedioate [extracellular] <=> L-alanine-D-glutamate-meso-2,6-diaminoheptanedioate [cytosol]

22. Dipeptide transport (ala-gln) (rxn30269_c)
   L-ala-L-gln [extracellular] <=> L-ala-L-gln [cytosol]

23. rxn11316 (rxn11316_c)
   3-Methyl-2-oxobutanoate [extracellular] <=> 3-Methyl-2-oxobutanoate [cytosol]

24. Dipeptide transport (ala-his) (rxn30265_c)
   L-ala-L-his [extracellular] <=> L-ala-L-his [cytosol]

25. L-Prolinylglycine transport via diffusion (extracellular to periplasm) (rxn09190_c)
   L-Prolinylglycine [extracellular] <=> L-Prolinylglycine [cytosol]

26. transport of malonate [extraorganism-cytosol](secondary symport) (rxn12447_c)
   H+ [extracellular] + Malonate [extracellular] <=> H+ [cytosol] + Malonate [cytosol]

27. Transport of malonate, mitochondrial (rxn13118_c)
   Phosphate [extracellular] + Malonate [extracellular] <=> Phosphate [cytosol] + Malonate [cytosol]

28. Quinolinate reversible mitochondrial transport (rxn09716_c)
   Quinolinate [extracellular] <=> Quinolinate [cytosol]

29. Light_rxn_1 (rxn31584_c)
   2 NADPH [cytosol] + O2 [cytosol] + 14 H+ [cytosol] => 2 H2O [extracellular] + 2 NADP [cytosol] + 12 H+ [extracellular]

30. farnesyl diphosphate transport (mitochondrial) (rxn13290_c)
   Farnesyldiphosphate [extracellular] <=> Farnesyldiphosphate [cytosol]

31. catechol transport via diffusion (extracellular to periplasm) (rxn12789_c)
   Catechol [extracellular] <=> Catechol [cytosol]

32. Fructoselysine transport via proton symport (periplasm) (rxn08533_c)
   fructoselysine [extracellular] + H+ [extracellular] <=> H+ [cytosol] + fructoselysine [cytosol]

33. Dipeptide transport (met-ala) (rxn30281_c)
   L-met-L-ala [extracellular] <=> L-met-L-ala [cytosol]

34. Dihydropteroate mitochondrial transport via diffusion (rxn09768_c)
   Dihydropteroate [extracellular] <=> Dihydropteroate [cytosol]

35. Mitochondrial thiamine pyrophosphate carrier 1 (rxn13096_c)
   TPP [extracellular] <=> TPP [cytosol]

36. fatty acid peroxisomal transport (rxn09842_c)
   tetracosanoate [extracellular] <=> tetracosanoate [cytosol]

37. Light_rxn_2 (rxn31585_c)
   3 ADP [cytosol] + 3 Phosphate [extracellular] + 14 H+ [extracellular] <=> 3 H2O [cytosol] + 3 ATP [cytosol] + 11 H+ [cytosol]

38. all-trans-Octaprenyl diphosphate (rxn09732_c)
   Farnesylfarnesylgeraniol [extracellular] <=> Farnesylfarnesylgeraniol [cytosol]

39. Dipeptide transport (ala-leu) (rxn30267_c)
   L-ala-L-leu [extracellular] <=> L-ala-L-leu [cytosol]

40. Dipeptide transport (gly-gln) (rxn30279_c)
   gly-L-gln [extracellular] <=> gly-L-gln [cytosol]

41. Intracellular_FADH2_transport (rxn31570_c)
   FADH2 [extracellular] <=> FADH2 [cytosol]

42. sulfoaceate transport via diffusion (extracellular to periplasm) (rxn09278_c)
   Sulfoacetate [extracellular] <=> Sulfoacetate [cytosol]

43. prephenate transport (rxn34400_c)
   Prephenate [extracellular] <=> Prephenate [cytosol]

44. manganese transport in via proton symport (rxn05618_c), EC 2.A.55.-.-
   Mn2+ [extracellular] + H+ [extracellular] <=> Mn2+ [cytosol] + H+ [cytosol]

45. GlcNAc-anhMurNAc tripeptide transport in via proton symport (periplasm) (rxn08075_c)
   N-Acetyl-D-glucosamine(anhydrous)N-Acetylmuramyl-tripeptide [extracellular] + H+ [extracellular] <=> H+ [cytosol] + N-Acetyl-D-glucosamine(anhydrous)N-Acetylmuramyl-tripeptide [cytosol]

46. 5-Methyltetrahydrofolate mitochondrial transport via diffusion (rxn09789_c)
   5-Methyltetrahydrofolate [extracellular] <=> 5-Methyltetrahydrofolate [cytosol]

47. Nonpolar-Amino-Acid-Transporting Atpase (rxn05168_c), EC 3.6.3.22
   L-Valine [extracellular] + H2O [extracellular] + ATP [cytosol] => ADP [cytosol] + Phosphate [cytosol] + H+ [cytosol] + L-Valine [cytosol]

48. Trans-Rxnbwi-115637.Ce.Maizeexp.Asn_Asn (rxn05508_c)
   H+ [extracellular] + L-Asparagine [extracellular] <=> H+ [cytosol] + L-Asparagine [cytosol]

49. L-tyrosine transport via diffusion (extracellular to periplasm) (rxn09339_c)
   L-Tyrosine [extracellular] <=> L-Tyrosine [cytosol]

50. Cotransport of L-alanine and H+ (rxn47859_c)
   2 L-Alanine [extracellular] + 2 H+ [extracellular] <=> 2 L-Alanine [cytosol] + 2 H+ [cytosol]

51. Cotransport of L-glycine and H+ (rxn42058_c)
   2 Glycine [extracellular] + 2 H+ [extracellular] <=> 2 Glycine [cytosol] + 2 H+ [cytosol]

52. Cotransport of L-cysteine and H+ (rxn47074_c)
   2 H+ [extracellular] + 2 L-Cysteine [extracellular] <=> 2 H+ [cytosol] + 2 L-Cysteine [cytosol]

53. Cotransport of L-leucine and H+ (rxn46214_c)
   2 H+ [extracellular] + 2 L-Leucine [extracellular] <=> 2 H+ [cytosol] + 2 L-Leucine [cytosol]

54. sodium independent glutamine/arginine exchange (rxn27379_c)
   L-Arginine [extracellular] + L-Glutamine [extracellular] <=> L-Arginine [cytosol] + L-Glutamine [cytosol]

55. L-lysine transport via diffusion (extracellular to periplasm) (rxn08856_c)
   L-Lysine [extracellular] <=> L-Lysine [cytosol]

56. Cotransport of L-serine and H+ (rxn42988_c)
   2 L-Serine [extracellular] + 2 H+ [extracellular] <=> 2 L-Serine [cytosol] + 2 H+ [cytosol]

57. Atp Phosphohydrolase (Polar-Amino-Acid-Importing) (rxn05152_c), EC 3.6.3.21
   L-Aspartate [extracellular] + H2O [extracellular] + ATP [cytosol] => ADP [cytosol] + Phosphate [cytosol] + L-Aspartate [cytosol] + H+ [cytosol]

58. Trans-Rxnbwi-115637.Ce.Maizeexp.Thr_Thr (rxn05300_c)
   H+ [extracellular] + L-Threonine [extracellular] <=> H+ [cytosol] + L-Threonine [cytosol]

59. Cotransport of L-phenylalanine and H+ (rxn40745_c)
   2 L-Phenylalanine [extracellular] + 2 H+ [extracellular] <=> 2 L-Phenylalanine [cytosol] + 2 H+ [cytosol]

60. - (rxn32502_c)
   L-Glutamate [extracellular] + L-Proline [extracellular] <=> L-Glutamate [cytosol] + L-Proline [cytosol]

61. Trans-Rxnbwi-115637.Ce.Maizeexp.Trp_Trp (rxn05663_c), EC 2.A.3.1.-
   L-Tryptophan [extracellular] + H+ [extracellular] <=> L-Tryptophan [cytosol] + H+ [cytosol]

62. D-Glucose Transport Via Pep:Pyr Pts (rxn05226_c)
   D-Glucose [extracellular] + Phosphoenolpyruvate [cytosol] => Pyruvate [cytosol] + D-glucose-6-phosphate [cytosol]

63. Trans-Rxnbwi-115637.Ce.Maizeexp.Ile_Ile (rxn05244_c)
   H+ [extracellular] + L-Isoleucine [extracellular] <=> H+ [cytosol] + L-Isoleucine [cytosol]

64. Cotransport of L-methionine and H+ (rxn47471_c)
   2 L-Methionine [extracellular] + 2 H+ [extracellular] <=> 2 L-Methionine [cytosol] + 2 H+ [cytosol]

65. Cotransport of L-histidine and H+ (rxn44825_c)
   2 H+ [extracellular] + 2 L-Histidine [extracellular] <=> 2 H+ [cytosol] + 2 L-Histidine [cytosol]